A KEGG organism pathway
Organism: Mesomycoplasma hyopneumoniae 7448 (Prokaryotes > Bacteria > Mycoplasmatota > Mesomycoplasma)
Projected from a reference pathway through KEGG orthologs, so not all of it need apply to this organism.
Only part of this genome's gene assignments is listed here.

[Reactions]
* D-Fructose 6-phosphate => D-Fructose 1,6-bisphosphate. ATP + D-Fructose 6-phosphate <=> ADP + D-Fructose 1,6-bisphosphate (R00756, EC 2.7.1.11). Catalysed by 6-phosphofructokinase 1: pfkA (MHP7448_0111).
* D-Fructose 1,6-bisphosphate <=> D-Glyceraldehyde 3-phosphate. D-Fructose 1,6-bisphosphate <=> Glycerone phosphate + D-Glyceraldehyde 3-phosphate (R01068, EC 4.1.2.13). Catalysed by fructose-bisphosphate aldolase, class II: fba (MHP7448_0014), fba-1 (MHP7448_0573).
* D-Glyceraldehyde 3-phosphate <=> Glycerone phosphate (R01015, EC 5.3.1.1). Catalysed by triosephosphate isomerase (TIM): tpiA (MHP7448_0102).
* D-Fructose 1-phosphate <=> Glycerone phosphate + D-Glyceraldehyde (R02568, EC 4.1.2.13). Catalysed by fructose-bisphosphate aldolase, class II: fba, fba-1.
* D-Fructose => D-Fructose 1-phosphate. Protein N(pi)-phospho-L-histidine + D-Fructose <=> Protein histidine + D-Fructose 1-phosphate (R03232, EC 2.7.1.202). Catalysed by fructose PTS system EIIBC or EIIC component: fruA (MHP7448_0492).
* D-Allose 6-phosphate <=> D-Allulose 6-phosphate (R09030, EC 5.3.1.6). Catalysed by ribose 5-phosphate isomerase B: rpiB (MHP7448_0577).
* D-Mannitol 1-phosphate <=> D-Fructose 6-phosphate. D-Mannitol 1-phosphate + NAD+ <=> D-Fructose 6-phosphate + NADH + H+ (R00758, EC 1.1.1.17). Catalysed by mannitol-1-phosphate 5-dehydrogenase: mtlD (MHP7448_0549).
* Mannitol => D-Mannitol 1-phosphate. Protein N(pi)-phospho-L-histidine + Mannitol <=> Protein histidine + D-Mannitol 1-phosphate (R02704, EC 2.7.1.197). Catalysed by mannitol PTS system EIIA component: mtlF (MHP7448_0548); mannitol PTS system EIICBA or EIICB component: mtlA (MHP7448_0550).

The pathway described above: Fructose and mannose metabolism - Mesomycoplasma hyopneumoniae 7448
KEGG pathway mhp00051
Class: Metabolism > Carbohydrate metabolism
